One subsystem of Psychrobacter_cryohalolentis_S24_bc20_testmultiplegenomes (TheMEMOLab/SalmonMicrobialGenomeAtlas_SMGA), a genome-scale metabolic model of Psychrobacter cryohalolentis: 15 reactions and 11 genes.
The model file names no subsystems; reactions are grouped by the subsystem or pathway that their identifiers have in BiGG, VMH, KEGG or MetaCyc, so a group may be only a fragment of its pathway.

reaction | equation | compartment | EC | gene rule | PMID
L tyrosine 2 oxoglutarate aminotransferase | 2-Oxoglutarate + L-Tyrosine <-> L-Glutamate + 3-(4-Hydroxyphenyl)pyruvate | cytosol | 2.6.1.1, 2.6.1.5, 2.6.1.57 | Psychrobacter_cryohalolentis_S24_bc20__testmultiplegenomes.RAST.CDS.1700 or Psychrobacter_cryohalolentis_S24_bc20__testmultiplegenomes.RAST.CDS.1700 or Psychrobacter_cryohalolentis_S24_bc20__testmultiplegenomes.RAST.CDS.1230 or (Psychrobacter_cryohalolentis_S24_bc20__testmultiplegenomes.RAST.CDS.2372 and Psychrobacter_cryohalolentis_S24_bc20__testmultiplegenomes.RAST.CDS.1337) or Psychrobacter_cryohalolentis_S24_bc20__testmultiplegenomes.RAST.CDS.809 | -
4 Hydroxyphenylpyruvate oxygen oxidoreductase hydroxylating decarboxylating | O2 + 3-(4-Hydroxyphenyl)pyruvate -> CO2 + Homogentisate | cytosol | 1.13.11.27 | Psychrobacter_cryohalolentis_S24_bc20__testmultiplegenomes.RAST.CDS.1698 | -
chorismate pyruvate lyase 4 hydroxybenzoate forming | Chorismate -> Pyruvate + 4-Hydroxybenzoate | cytosol | 4.1.3.40 | Psychrobacter_cryohalolentis_S24_bc20__testmultiplegenomes.RAST.CDS.352 | -
all trans octaprenyl diphosphate 4 hydroxybenzoate 3 octaprenyltransferase | 4-Hydroxybenzoate + All-trans-Octaprenyl diphosphate -> H+ + Diphosphate + 3-Octaprenyl-4-hydroxybenzoate | cytosol | 2.5.1.-, 2.5.1.39 | Psychrobacter_cryohalolentis_S24_bc20__testmultiplegenomes.RAST.CDS.2152 | -
3 octaprenyl 4 hydroxybenzoate carboxy lyase | H+ + 3-Octaprenyl-4-hydroxybenzoate -> CO2 + 2-Octaprenylphenol | cytosol | 4.1.1.- | unknown gene | -
R04987 | H+ + O2 + NADPH + 2-Octaprenylphenol -> H2O + NADP+ + 2-Octaprenyl-6-hydroxyphenol | cytosol | 1.14.13.- | Psychrobacter_cryohalolentis_S24_bc20__testmultiplegenomes.RAST.CDS.668 | -
S adenosyl L methionine 3 all trans octaprenylbenzene 1 2 diol 2 O methyltransferase | S-Adenosyl-L-methionine + 2-Octaprenyl-6-hydroxyphenol <-> H+ + S-Adenosyl-L-homocysteine + 2-Octaprenyl-6-methoxyphenol | cytosol | 2.1.1.222 | Psychrobacter_cryohalolentis_S24_bc20__testmultiplegenomes.RAST.CDS.136 or Psychrobacter_cryohalolentis_S24_bc20__testmultiplegenomes.RAST.CDS.136 | -
R04989 | O2 + NADPH + 2-Octaprenyl-6-methoxyphenol -> H2O + H+ + NADP+ + 2-Octaprenyl-6-methoxy-1,4-benzoquinone | cytosol | 1.14.13.- | Psychrobacter_cryohalolentis_S24_bc20__testmultiplegenomes.RAST.CDS.667 | -
R_rxn03397 | S-Adenosyl-L-methionine + 2-Octaprenyl-6-methoxy-1,4-benzoquinone -> H+ + S-Adenosyl-L-homocysteine + 2-Octaprenyl-3-methyl-6-methoxy-1,4-benzoquinone | cytosol | 2.1.1.201 | unknown gene | -
2 Octaprenyl 3 methyl 6 methoxy 1 4 benzoquinone NADPH2 oxygen oxidoreductase | H+ + O2 + NADPH + 2-Octaprenyl-3-methyl-6-methoxy-1,4-benzoquinone -> H2O + NADP+ + ocmhmxbq | cytosol | 1.14.13.- | unknown gene | -
R05614 | S-Adenosyl-L-methionine + ocmhmxbq <-> H+ + S-Adenosyl-L-homocysteine + Ubiquinone-8 | cytosol | 2.1.1.64 | Psychrobacter_cryohalolentis_S24_bc20__testmultiplegenomes.RAST.CDS.136 or Psychrobacter_cryohalolentis_S24_bc20__testmultiplegenomes.RAST.CDS.136 | -
solanesyl diphosphate 4 hydroxybenzoate nonaprenyltransferase | 4-Hydroxybenzoate + atnodp -> H+ + Diphosphate + nprnlhb | cytosol | 2.5.1.39 | Psychrobacter_cryohalolentis_S24_bc20__testmultiplegenomes.RAST.CDS.2152 | -
chorismate hydroxymutase | Chorismate -> Isochorismate | cytosol | 5.4.4.2, 5.4.99.6 | unknown gene | -
1R 6R 6 hydroxy 2 succinylcyclohexa 2 4 diene 1 carboxylate hydrolyase 2 succinylbenzoate forming | 2-Succinyl-6-hydroxy-2,4-cyclohexadiene-1-carboxylate -> H2O + O-Succinylbenzoate | cytosol | 4.2.1.113 | unknown gene | -
O Succinylbenzoate CoA ligase AMP forming | ATP + CoA + O-Succinylbenzoate -> H+ + Diphosphate + AMP + O-Succinylbenzoyl-CoA | cytosol | 6.2.1.26 | unknown gene | -

Subsystem: Ubiquinone and other terpenoid-quinone biosynthesis